One subsystem of Path2Models BMID000000140551, a genome-scale metabolic model of Thermus scotoductus (strain ATCC 700910 / SA-01): 11 reactions and 11 genes.
The model assigns no subsystems; reactions are grouped by the KEGG pathway of their KEGG reaction, so a group may be only a fragment of its pathway. Arrows are two-way because the pipeline did not curate directions.

- H(+) + NADH(2-) + acetyl-CoA(4-) <-> CoA + acetaldehyde + NAD(+) in the intracellular. acetaldehyde:NAD+ oxidoreductase (CoA-acetylating) (EC 1.2.1.10), encoded by TSC_c11560 or MetaCyc_GCD4_1155_MONOMER. KEGG R00228.
- pyruvate + acetaldehyde <-> 4-hydroxy-2-oxopentanoate in the intracellular. 4-hydroxy-2-oxopentanoate pyruvate-lyase (acetaldehyde-forming) (EC 4.1.3.39), encoded by TSC_c11570 or MetaCyc_GCD4_1156_MONOMER. KEGG R00750.
- H2O + 2-Hydroxy-2,4-pentadienoate <-> 4-hydroxy-2-oxopentanoate in the intracellular. R02601 (EC 4.2.1.-, 4.2.1.80), encoded by TSC_c11610 or MetaCyc_GCD4_1160_MONOMER. KEGG R02601.
- H(+) + NADH(2-) + biphenyl + dioxygen <-> (1S,2R)-3-phenylcyclohexa-3,5-diene-1,2-diol + NAD(+) in the intracellular. biphenyl,NADH2:oxygen oxidoreductase (2,3-hydroxylating) (EC 1.14.12.18), encoded by TSC_c03890 or MetaCyc_GCD4_1147_MONOMER. KEGG R05263.
- H(+) + biphenyl + dioxygen + NADPH <-> (1S,2R)-3-phenylcyclohexa-3,5-diene-1,2-diol + NADP(+) in the intracellular. biphenyl,NADH:oxygen oxidoreductase (2,3-hydroxylating) (EC 1.14.12.18), encoded by TSC_c03890. KEGG R05264.
- H(+) + NADH(2-) + biphenyl-2,3-diol <-> (1S,2R)-3-phenylcyclohexa-3,5-diene-1,2-diol + NAD(+) in the intracellular. cis-3-phenylcyclohexa-3,5-diene-1,2-diol:NAD+ oxidoreductase (EC 1.3.1.56), no gene assigned. KEGG R05239.
- H(+) + NADH(2-) + dioxygen + 4-chlorobiphenyl <-> (1S,2R)-3-(4-chlorophenyl)cyclohexa-3,5-diene-1,2-diol + NAD(+) in the intracellular. biphenyl,NADH:oxygen oxidoreductase (2,3-hydroxylating) (EC 1.14.12.18), encoded by TSC_c03890. KEGG R05261.
- H(+) + dioxygen + NADPH + 4-chlorobiphenyl <-> NADP(+) + (1S,2R)-3-(4-chlorophenyl)cyclohexa-3,5-diene-1,2-diol in the intracellular. R05262 (EC 1.14.12.18), encoded by TSC_c03890. KEGG R05262.
- H(+) + 2,6-Dioxo-6-phenylhexa-3-enoate <-> biphenyl-2,3-diol + dioxygen in the intracellular. Biphenyl-2,3-diol:oxygen 1,2-oxidoreductase (decyclizing) (EC 1.13.11.39), encoded by MetaCyc_GCD4_1152_MONOMER. KEGG R03462.
- (3E)-2-oxohex-3-enedioate <-> (3E)-2-oxohex-3-enedioate in the intracellular. R03966 (EC 5.3.2.-, 5.3.2.6), encoded by TSC_c11580. KEGG R03966.
- H(+) + (3E)-2-oxohex-3-enedioate <-> CO(2) + 2-Hydroxy-2,4-pentadienoate in the intracellular. 4-Oxalocrotonate carboxy-lyase (EC 4.1.1.77), encoded by MetaCyc_GCD4_1158_MONOMER. KEGG R02602.

Subsystem: Dioxin degradation